AGORA2 Enterococcus faecalis T3, a genome-scale metabolic model of Enterococcus faecalis T3: subsystems with one or two reactions

Cyanoamino acid metabolism
- L-3-Cyanoalanine + 2 proton <-> 3-Aminopropiononitrile + Carbon dioxide in the cytosol. 3-cyano-L-alanine carboxy-lyase (3-aminopropiononitrile-forming), encoded by WP_002355939.1.
- (Z)-Phenylacetaldehyde oxime <-> Benzyl cyanide + Water in the cytosol. (Z)-phenylacetaldehyde-oxime hydro-lyase, encoded by WP_002361322.1 or EFCG_RS09250.

Carbon fixation pathways in prokaryotes
- 3-hydroxypropanoyl-CoA(4-) <-> Water + acryloyl-CoA(4-) in the cytosol. 3-Hydroxypropionyl-CoA hydro-lyase, encoded by WP_002357164.1.

Aminobenzoate degradation
- 4-nitrophenyl phosphate(2-) + Water -> proton + hydrogenphosphate + 4-Hydroxynitrobenzene, p-Nitrophenol in the cytosol. 4-Nitrophenyl phosphate phosphohydrolase (EC 3.1.3.1, 3.1.3.2, 3.1.3.41), encoded by WP_002361096.1 or EFCG_RS07030 or WP_002361977.1.
- Benzaldehyde cyanohydrin <-> Benzaldehyde + hydrogen cyanide in the cytosol. Mandelonitrile benzaldehyde-lyase, encoded by WP_002354907.1.

Tropane, piperidine and pyridine alkaloid biosynthesis
- Acetyl-CoA + Pseudotropine <-> Acetylpseudotropine + Coenzyme A in the cytosol. acetyl-CoA:pseudotropine O-acetyltransferase, encoded by EFCG_RS14225.
- Acyl coenzyme A + Pseudotropine <-> Coenzyme A + proton + O-Acylpseudotropine in the cytosol. acyl-CoA:pseudotropine O-acyltransferase, encoded by EFCG_RS14225.

Atrazine degradation
- Biuret + Water <-> Allophanate + Ammonium in the cytosol. biuret amidohydrolase, encoded by EFCG_RS06320 or WP_002389420.1 or EFCG_RS06580 or WP_002354981.1.
- Biuret + Water + proton <-> Carbon dioxide + Ammonium + Urea in the cytosol. Biuret amidohydrolase, encoded by EFCG_RS06580 or WP_002389420.1 or EFCG_RS06320 or WP_002354981.1.

C5-branched dibasic acid metabolism
- (3S)-Citryl-CoA <-> Acetyl-CoA + proton + Oxaloacetate in the cytosol. (3S)-citryl-CoA oxaloacetate-lyase (acetyl-CoA-forming), encoded by WP_002375722.1.
- 2-Oxobutanoate + Carbon dioxide <-> proton + Methyloxaloacetate in the cytosol. methyloxaloacetate carboxy-lyase (2-oxobutanoate-forming), encoded by EFCG_RS09490 or WP_002358822.1.

Caffeine metabolism
- trans-caffeate + proton <-> 3,4-Dihydroxystyrene + Carbon dioxide in the cytosol. Caffeate carboxy-lyase, encoded by WP_002355939.1.

Toluene degradation
- 4-Methylmuconolactone <-> 3-Methylmuconolactone in the cytosol. 4-Carboxymethyl-4-methylbut-2-en-1,4-olide methylmutase, encoded by WP_002360132.1.

Nicotine degradation
- 2,3-Dimethylmalate <-> Propionate + Pyruvate in the cytosol. 2,3-Dimethylmalate pyruvate-lyase, encoded by WP_002361188.1.

Vitamin C metabolism
- (4R,5S)-4,5,6-trihydroxy-2,3-dioxohexanoate + Water -> Carbon dioxide + L-lyxonate in the cytosol. 2, 3-Dioxo-L-Gulonate Decarboxylase (L-Lyxonate-Forming) (EC 4.1.1.-), encoded by WP_002355939.1.
- (4R,5S)-4,5,6-trihydroxy-2,3-dioxohexanoate + Water -> Carbon dioxide + L-xylonate in the cytosol. 2, 3-Dioxo-L-Gulonate Decarboxylase (L-Xylonate-Forming) (EC 4.1.1.-), encoded by WP_002355939.1.

Heparan sulfate degradation
- Water + Lactulose -> D-Fructose + D-Galactose in the cytosol. B-galactosidase (Lactulose), encoded by 565638.4.675_15.peg.

Geraniol degradation
- Geranyl diphosphate + Water <-> (3R)-Linalool + Diphosphate in the cytosol. geranyl-diphosphate diphosphate-lyase [(3R)-linalool-forming], encoded by WP_002355823.1 or EFCG_RS09670.
- Water + Nicotinamide adenine dinucleotide + trans-Citral <-> Geranic acid + 2 proton + Nicotinamide adenine dinucleotide - reduced in the cytosol. geranial:NAD+ oxidoreductase, encoded by EFCG_RS12180 or WP_002381968.1.

tRNA Charging
- L-Glutamyl-tRNA(Glu) + proton + Nicotinamide adenine dinucleotide phosphate - reduced -> L-Glutamate 1-semialdehyde + Nicotinamide adenine dinucleotide phosphate + tRNA (Glu) in the cytosol. glutamyl-tRNA reductase (EC 1.2.1.70), no gene assigned.
- ATP + L-glutamate + tRNA (Glu) -> AMP + L-Glutamyl-tRNA(Glu) + Diphosphate in the cytosol. Glutamyl-tRNA synthetase (EC 6.1.1.17), encoded by EFCG_RS10680.

Tetrahydrobiopterin metabolism
- GTP + Water -> 7,8-dihydroneopterin 3-triphosphate(4-) + Formate + proton in the cytosol. GTP Cyclohydrolase I (EC 3.5.4.16), encoded by 565638.4.19_1.peg.

Xylene degradation
- 2-Hydroxy-3-carboxy-6-oxo-7-methylocta-2,4-dienoate + proton <-> 2-Hydroxy-6-oxo-7-methylocta-2,4-dienoate + Carbon dioxide in the cytosol. 2-Hydroxy-3-carboxy-6-oxo-7-methylocta-2,4-dienoate carboxy-lyase, encoded by WP_002355939.1.

Glycosphingolipid metabolism
- gibberellin A1(1-) + Water -> GA2 + D-Galactose in the cytosol. Beta-Galactosidase (EC 3.2.1.23), encoded by EFCG_RS15175 or WP_002361971.1.

N-glycan metabolism
- dolichyl phosphate(2-) + GDP-alpha-D-mannose(2-) -> Dolichyl phosphate D-mannose, human liver homolog + GDP in the cytosol. GDPmannose:Dolichyl-Phosphate O-Beta-D-Mannosyltransferase (EC 2.4.1.83), no gene assigned.

Biosynthesis of siderophore group nonribosomal peptides
- Water + Isochorismate -> 2,3-Dihydro-2,3-dihydroxybenzoate + Pyruvate in the cytosol. isochorismatase (EC 3.3.2.1), encoded by EFCG_RS06465 or WP_002360970.1.

Lipopolysaccharide biosynthesis
- CTP + 3-Deoxy-D-manno-2-octulosonate -> CMP-3-deoxy-D-manno-octulosonate + Diphosphate in the cytosol. 3-deoxy-manno-octulosonate cytidylyltransferase (EC 2.7.7.38), encoded by WP_002359680.1 or EFCG_RS17125.
- dTDP-4-dehydro-6-deoxy-L-mannose(2-) + proton + Nicotinamide adenine dinucleotide phosphate - reduced <-> dTDP-L-rhamnose + Nicotinamide adenine dinucleotide phosphate in the cytosol. dTDP-4-dehydrorhamnose reductase, reversible (EC 1.1.1.133), encoded by EFCG_RS16230 or EFCG_RS16230.

Histone phosphorylation
- Protein serine <-> [Protein]-D-serine in the cytosol. [Protein]-L-serine epimerase, encoded by EFCG_RS11900 or WP_002388806.1.
- ATP + Protein histidine -> ADP + proton + Protein N-pros-phosphohistidine in the cytosol. ATP:protein-L-histidine N(pi)-phosphotransferase, encoded by EFCG_RS15805 or WP_002362052.1.

Limonene and pinene degradation
- cis-2-Methyl-5-isopropylhexa-2,5-dienal + Water + Nicotinamide adenine dinucleotide <-> cis-2-Methyl-5-isopropylhexa-2,5-dienoic acid + 2 proton + Nicotinamide adenine dinucleotide - reduced in the cytosol. cis-2-Methyl-5-isopropylhexa-2,5-dienal dehydrogenase, encoded by EFCG_RS12180 or WP_002381968.1.
- Water + Nicotinamide adenine dinucleotide + trans-2-Methyl-5-isopropylhexa-2,5-dienal <-> 2 proton + Nicotinamide adenine dinucleotide - reduced + trans-2-Methyl-5-isopropylhexa-2,5-dienoic acid in the cytosol. trans-2-Methyl-5-isopropylhexa-2,5-dienal dehydrogenase, encoded by EFCG_RS12180 or WP_002381968.1.

Primary amine metabolism
- Water + N-Methyl-2-oxoglutaramate <-> 2-Oxoglutarate + methylammonium in the cytosol. N-Methyl-2-oxoglutaramate methylamidohydrolase, encoded by WP_002361021.1 or WP_002361263.1.

Chloroalkane and chloroalkene degradation
- Acetaldehyde + Carbon dioxide -> proton + 3-oxopropanoate in the cytosol. 3-oxopropanoate synthase (EC 4.1.1.-), encoded by WP_002355939.1.

Unassigned
- proton + Oxaloacetate -> Carbon dioxide + Pyruvate in the cytosol. Oxaloacetate Decarboxylase (EC 1.1.1.38, 1.1.1.40, 4.1.1.-, 4.1.1.3), encoded by EFCG_RS10405 or EFCG_RS10445 or EFCG_RS10440 or EFCG_RS10400 or (WP_002358822.1 or EFCG_RS09490).
- ATP + D-glycerate -> 3-Phospho-D-glycerate + ADP + proton in the cytosol. ATP:(R)-Glycerate 3-Phosphotransferase Ec:2.7.1.31, encoded by EFCG_RS17660 or WP_002356517.1.

Oxidative phosphorylation
- Water + Diphosphate -> proton + 2 hydrogenphosphate in the cytosol. Inorganic Diphosphatase (EC 3.6.1.1), encoded by EFCG_RS13985 or WP_002360265.1.

Lipoate metabolism
- ATP + Lipoate <-> lipoyl-AMP(1-) + Diphosphate in the cytosol. RE1944 (EC 2.3.1.65), encoded by EFCG_RS08310 or EFCG_RS18095.

Taurine and hypotaurine metabolism
- Water + Hypotaurine + Nicotinamide adenine dinucleotide <-> proton + Nicotinamide adenine dinucleotide - reduced + Taurine in the cytosol. Hypotaurine:NAD+ Oxidoreductase, encoded by WP_002354732.1.
- L-arginine + Taurine <-> Ornithine + Taurocyamine in the cytosol. L-arginine:taurine amidinotransferase, encoded by EFCG_RS10340.

CoA catabolism
- N-[(R)-pantothenoyl]-L-cysteinate + ATP <-> N-((R)-4-Phosphopantothenoyl)-L-cysteine + ADP + proton in the cytosol. ATP:Pantothenate 4-Phosphotransferase (EC 2.7.1.33), encoded by EFCG_RS11055.

Bile acid synthesis
- Nicotinamide adenine dinucleotide + 5beta-cholestane-3alpha,7alpha,26-triol <-> proton + Nicotinamide adenine dinucleotide - reduced + 3alpha,7alpha-dihydroxy-5beta-cholestan-26-al in the cytosol. Alcohol Dehydrogenase Bile Acid Biosynthesis, encoded by EFCG_RS14095 or WP_002361859.1 or EFCG_RS15265 or WP_002360997.1 or EFCG_RS09475.